Lysine metabolism in Acinetobacter baumannii Canada BC 5
Subsystem of AGORA2 Acinetobacter baumannii Canada BC 5, a genome-scale metabolic model of Acinetobacter baumannii Canada BC 5, version 2.01. It holds 11 reactions and 18 genes.

- L-Aspartate 4-semialdehyde + Pyruvate <-> 4-hydroxy-tetrahydrodipicolinate + H2O + H+ in the cytosol. 4-hydroxy-tetrahydrodipicolinate synthase, encoded by 903895.3.3217.peg or 903895.3.3498.peg or 903895.3.407.peg.
- 4-hydroxy-tetrahydrodipicolinate + H+ + NADH <-> H2O + NAD+ + 2,3,4,5-Tetrahydrodipicolinate in the cytosol. 4-hydroxy-tetrahydrodipicolinate reductase, encoded by 903895.3.3239.peg.
- LL-2,6-Diaminoheptanedioate + 2-Oxoglutarate <-> L-glutamate + H2O + H+ + 2,3,4,5-Tetrahydrodipicolinate in the cytosol. L,L-diaminopimelate aminotransferase (EC 2.6.1.83), encoded by 903895.3.3360.peg or 903895.3.3368.peg. MetaNetX MNXR33992.
- 2-Oxoglutarate + N6-Acetyl-LL-2,6-diaminoheptanedioate <-> N Acetyl L 2 amino 6 oxopimelate + L-glutamate in the cytosol. Acetyl-L,L-diaminopimelate aminotransferase (EC 2.6.1.-), encoded by 903895.3.1489.peg or 903895.3.208.peg or 903895.3.2334.peg. MetaNetX MNXR36038.
- 2-Oxoglutarate + N-Succinyl-LL-2,6-diaminoheptanedioate <-> L-glutamate + N-Succinyl-2-L-amino-6-oxoheptanedioate in the cytosol. succinyldiaminopimelate transaminase (EC 2.6.1.17), encoded by 903895.3.1124_9.peg. MetaNetX MNXR32377.
- H2O + Succinyl-CoA + 2,3,4,5-Tetrahydrodipicolinate -> CoA + N-Succinyl-2-L-amino-6-oxoheptanedioate in the cytosol. tetrahydrodipicolinate succinylase (EC 2.3.1.117), encoded by 903895.3.2318.peg. MetaNetX MNXR5036.
- H2O + N6-Acetyl-LL-2,6-diaminoheptanedioate <-> LL-2,6-Diaminoheptanedioate + Acetate in the cytosol. N-acetyl-L,L-diaminopimelate deacetylase (EC 3.5.1.47), encoded by 903895.3.2379_17.peg. MetaNetX MNXR6536.
- LL-2,6-Diaminoheptanedioate <-> meso-2,6-Diaminoheptanedioate in the cytosol. diaminopimelate epimerase (EC 5.1.1.7), encoded by ACINBC5_RS16280. MetaNetX MNXR1432.
- meso-2,6-Diaminoheptanedioate + H+ -> CO2 + L-lysine in the cytosol. diaminopimelate decarboxylase (EC 4.1.1.20), encoded by 903895.3.1053_22.peg or 903895.3.2663_21.peg or 903895.3.350_22.peg. MetaNetX MNXR1430.
- L-lysine <-> (3S)-3,6-Diaminohexanoate in the cytosol. Lysine 2,3-aminomutase (EC 5.4.3.2), encoded by ACINBC5_RS15390. MetaNetX MNXR3345.
- H2O + N-Succinyl-LL-2,6-diaminoheptanedioate -> LL-2,6-Diaminoheptanedioate + Succinate in the cytosol. succinyl-diaminopimelate desuccinylase (EC 3.5.1.18), encoded by 903895.3.2630.peg. MetaNetX MNXR4792.

Genes: 903895.3.3360.peg, 903895.3.3368.peg, 903895.3.3239.peg, 903895.3.3217.peg, 903895.3.3498.peg, 903895.3.407.peg, 903895.3.1489.peg, 903895.3.208.peg, 903895.3.2334.peg, 903895.3.2379_17.peg, 903895.3.1053_22.peg, 903895.3.2663_21.peg, 903895.3.350_22.peg, ACINBC5_RS16280, ACINBC5_RS15390, 903895.3.2630.peg, 903895.3.1124_9.peg, 903895.3.2318.peg